Exchange and demand reactions in Rubrobacter xylanophilus DSM 9941
Subsystem of KBase model GCF_000014185.1, a genome-scale metabolic model of Rubrobacter xylanophilus DSM 9941. It holds 94 reactions.

Boundary reactions, extracellular space, leaves the system: Gly-Gln; ARSENOBETAINE; Amylotriose; BET; Gly-Cys; Cytosine; D-Mannitol; Acetoacetate; Gly-Met; Spermidine; Maltohexaose; gly-asp-L; Vitamin B12; N-Acetyl-D-glucosamine; Butyro-betaine; Butyrate; Gly-Phe; Thyminose; Glycerol-3-phosphate; Thiamin; Sorbitol; Hg2+; Sucrose; Maltose; Nitrite; Ala-His; Uracil; Ursin; Cys-Gly; L-Glutamine; Ala-Gln; L-Valine; Cd2+; BIOT; Cbl; L-alanylglycine; Ala-Leu; L-Glutamate; GLUM; Pb; Allantoin; Arsenate; CO2; Vitamin B12r; Gly-Tyr; Galactose; ala-L-asp-L; Gly-Leu; ala-L-glu-L; Nitrate; Ferrichrome; gly-glu-L; met-L-ala-L; Xylose; D-Galactonate; L-Leucine; 4-Hydroxy-benzylalcohol; D-Ribose; Arsenite; gly-pro-L; Glycerol; Putrescine; TRHL; L-Proline; Salicin; L-Isoleucine; Dulcose; D-Mannose; L-Lactate; HYXN; ala-L-Thr-L; crotonobetaine; Fe(III)dicitrate; gly-asn-L; Citrate; D-Fructose.

Boundary reactions, extracellular space, both ways: Ca2+; O2; H+; Sulfate; Mn2+; Cl-; fe3; K+; Co2+; Phosphate; Cu2+; Zn2+; Mg; D-Glucose; NH3; H2O.

Boundary reactions, cytosol, leaves the system: Biomass; glycogen(n-1).